AGORA2 Enterococcus faecalis UAA769: Vitamin B12 metabolism
Organism: Enterococcus faecalis UAA769
11 reactions and 1 gene.

1. Cobinamide adenyltransferase (CBIAT), EC 2.5.1.17
   ATP + Cobinamide + H+ <=> Adenosyl cobinamide + triphosphate(5-)  (cytosol)
   MetaNetX MNXR81868

2. Adenosyl cobinamide kinase (ADOCBIK), EC 2.7.1.156
   Adenosyl cobinamide + ATP => Adenosyl cobinamide phosphate + ADP + H+  (cytosol)
   MetaNetX MNXR81559

3. Adenosyl cobinamide phosphate guanyltransferase (ACBIPGT), EC 2.7.1.156
   Adenosyl cobinamide phosphate + GTP + H+ => Adenosine-GDP-cobinamide + Diphosphate  (cytosol)
   MetaNetX MNXR356

4. Adenosylcobalamin 5-phosphate synthase (ADOCBLS), EC 3.1.3.73
   Adenosine-GDP-cobinamide + N1-(alpha-D-ribosyl)-5,6-dimethylbenzimidazole => Adenosylcobalamin + GMP + H+  (cytosol)
   MetaNetX MNXR81563

5. Oxygen Independent coproporphyrinogen-III oxidase (CPPPGO2), EC 1.3.99.22
   2 S-Adenosyl-L-methionine + Coproporphyrinogen III => 2 CO2 + 2 5-Deoxyadenosine + 2 L-methionine + Protoporphyrinogen IX  (cytosol)
   MetaNetX MNXR1273

6. protoporphyrinogen oxidase (anaerobic) (PPPGO3), EC 1.3.3.4
   3 Fumarate + Protoporphyrinogen IX => Protoporphyrin + 3 Succinate  (cytosol)
   MetaNetX MNXR69778

7. cob(I)yrinic acid a,c-diamide adenosyltransferase (CYRDAAT), EC 2.5.1.17
   ATP + Cob(I)yrinate a,c diamide + H+ => Adenosyl cobyrinate diamide + triphosphate(5-)  (cytosol)
   Genes: 1157369.3.1763_31.peg
   MetaNetX MNXR82082

8. alpha-ribazole 5-phosphate phosphatase (RZ5PP), EC 3.1.3.-
   N1-(5-Phospho-alpha-D-ribosyl)-5,6-dimethylbenzimidazole + H2O => phosphate + N1-(alpha-D-ribosyl)-5,6-dimethylbenzimidazole  (cytosol)
   MetaNetX MNXR4671

9. uroporphyrinogen methyltransferase (UPP3MT), EC 2.1.1.107
   2 S-Adenosyl-L-methionine + Uroporphyrinogen III => 2 S-Adenosyl-L-homocysteine + dihydrosirohydrochlorin + H+  (cytosol)
   MetaNetX MNXR5286

10. sirohydrochlorin dehydrogenase (NAD) (SHCHD2), EC 1.3.1.76, 2.1.1.107
   dihydrosirohydrochlorin + NAD+ => H+ + NADH + sirohydrochlorin  (cytosol)
   MetaNetX MNXR69898

11. sirohydrochlorin ferrochelatase (SHCHF), EC 2.1.1.107, 1.3.1.76, 4.99.1.4
   Fe2+ + sirohydrochlorin => 3 H+ + Siroheme  (cytosol)
   MetaNetX MNXR69900